AAA028G02 (celawson87/reverseEcology): Starch and sucrose metabolism
Organism: an organism or community that the file does not name
3 reactions and 6 genes.
The model file names no subsystems; reactions are grouped by the subsystem or pathway that their identifiers have in BiGG, VMH, KEGG or MetaCyc, so a group may be only a fragment of its pathway.

1. 1,4-beta-D-Glucan glucohydrolase, EC 3.2.1.21, 3.2.1.74
   H2O + CELB => 2 D-Glucose  (cytosol)
   Genes: AAA028G02_CDS_1518 or AAA028G02_CDS_1417

2. beta-D-Glucoside glucohydrolase, EC 3.2.1.21
   H2O + CELB => 2 beta-D-Glucose  (cytosol)
   Genes: AAA028G02_CDS_1518 or AAA028G02_CDS_1417

3. alpha-D-Glucoside glucohydrolase, EC 3.2.1.20
   H2O + Maltose => 2 D-Glucose  (cytosol)
   Genes: (AAA028G02_CDS_1835 or AAA028G02_CDS_2632) or (AAA028G02_CDS_1830 or AAA028G02_CDS_1831)

Genes: AAA028G02_CDS_1518, AAA028G02_CDS_1417, AAA028G02_CDS_1835, AAA028G02_CDS_2632, AAA028G02_CDS_1830, AAA028G02_CDS_1831